# Aminoacyl-tRNA biosynthesis - Streptococcus suis A7 (serotype 2)
KEGG pathway ssf00970
Organism: Streptococcus suis A7 (serotype 2) (Prokaryotes > Bacteria > Bacilli > Streptococcus)
Projected from a reference pathway through KEGG orthologs, so not all of it need apply to this organism.
Class: Genetic Information Processing > Translation

Reactions
* L-Tyrosine => L-Tyrosyl-tRNA(Tyr). ATP + L-Tyrosine + tRNA(Tyr) <=> AMP + Diphosphate + L-Tyrosyl-tRNA(Tyr) (R02918, EC 6.1.1.1). Catalysed by tyrosyl-tRNA synthetase: SSUA7_0116.
* L-Alanine => L-Alanyl-tRNA. ATP + L-Alanine + tRNA(Ala) <=> AMP + Diphosphate + L-Alanyl-tRNA (R03038, EC 6.1.1.7). Catalysed by alanyl-tRNA synthetase: alaS (SSUA7_1088).
* L-Arginine => L-Arginyl-tRNA(Arg). ATP + L-Arginine + tRNA(Arg) <=> AMP + Diphosphate + L-Arginyl-tRNA(Arg) (R03646, EC 6.1.1.19). Catalysed by arginyl-tRNA synthetase: argS (SSUA7_1938).
* L-Asparagine => L-Asparaginyl-tRNA(Asn). ATP + L-Asparagine + tRNA(Asn) <=> AMP + Diphosphate + L-Asparaginyl-tRNA(Asn) (R03648, EC 6.1.1.22). Catalysed by asparaginyl-tRNA synthetase: asnC (SSUA7_0570).
* L-Asparaginyl-tRNA(Asn) => L-Aspartyl-tRNA(Asn). L-Asparaginyl-tRNA(Asn) + L-Glutamate + Orthophosphate + ADP <=> L-Aspartyl-tRNA(Asn) + L-Glutamine + ATP + H2O (R04212, EC 6.3.5.6). Catalysed by aspartyl-tRNA(Asn)/glutamyl-tRNA(Gln) amidotransferase subunit A: gatA (SSUA7_0328); aspartyl-tRNA(Asn)/glutamyl-tRNA(Gln) amidotransferase subunit C: gatC (SSUA7_0327).
* L-Cysteine => L-Cysteinyl-tRNA(Cys). ATP + L-Cysteine + tRNA(Cys) <=> AMP + Diphosphate + L-Cysteinyl-tRNA(Cys) (R03650, EC 6.1.1.16). Catalysed by cysteinyl-tRNA synthetase: cysS (SSUA7_1744).
* L-Glutamate => L-Glutamyl-tRNA(Gln). ATP + L-Glutamate + tRNA(Gln) <=> AMP + Diphosphate + L-Glutamyl-tRNA(Gln) (R03651, EC 6.1.1.24). Catalysed by nondiscriminating glutamyl-tRNA synthetase: gltX (SSUA7_1846).
* Glutaminyl-tRNA => L-Glutamyl-tRNA(Gln). Glutaminyl-tRNA + L-Glutamate + Orthophosphate + ADP <=> L-Glutamyl-tRNA(Gln) + L-Glutamine + ATP + H2O (R03905, EC 6.3.5.7). Catalysed by aspartyl-tRNA(Asn)/glutamyl-tRNA(Gln) amidotransferase subunit A: gatA; aspartyl-tRNA(Asn)/glutamyl-tRNA(Gln) amidotransferase subunit C: gatC.
* Glycine => Glycyl-tRNA(Gly). ATP + Glycine + tRNA(Gly) <=> AMP + Diphosphate + Glycyl-tRNA(Gly) (R03654, EC 6.1.1.14). Catalysed by glycyl-tRNA synthetase alpha chain: glyQ (SSUA7_1592); glycyl-tRNA synthetase beta chain: glyS (SSUA7_1591).
* L-Histidine => L-Histidyl-tRNA(His). ATP + L-Histidine + tRNA(His) <=> AMP + Diphosphate + L-Histidyl-tRNA(His) (R03655, EC 6.1.1.21). Catalysed by histidyl-tRNA synthetase: hisS (SSUA7_0259).
* L-Isoleucine => L-Isoleucyl-tRNA(Ile). ATP + L-Isoleucine + tRNA(Ile) <=> AMP + Diphosphate + L-Isoleucyl-tRNA(Ile) (R03656, EC 6.1.1.5). Catalysed by isoleucyl-tRNA synthetase: ileS (SSUA7_0445).
* L-Leucine => L-Leucyl-tRNA. ATP + L-Leucine + tRNA(Leu) <=> AMP + Diphosphate + L-Leucyl-tRNA (R03657, EC 6.1.1.4). Catalysed by leucyl-tRNA synthetase: leuS (SSUA7_1895).
* L-Lysine => L-Lysyl-tRNA. ATP + L-Lysine + tRNA(Lys) <=> AMP + Diphosphate + L-Lysyl-tRNA (R03658, EC 6.1.1.6). Catalysed by lysyl-tRNA synthetase, class II: lysS (SSUA7_0474).
* L-Methionine => L-Methionyl-tRNA. ATP + L-Methionine + tRNA(Met) <=> AMP + Diphosphate + L-Methionyl-tRNA (R03659, EC 6.1.1.10). Catalysed by methionyl-tRNA synthetase: metG (SSUA7_1096).
* L-Methionyl-tRNA + 10-Formyltetrahydrofolate <=> Tetrahydrofolate + N-Formylmethionyl-tRNA (R03940, EC 2.1.2.9). Catalysed by methionyl-tRNA formyltransferase: fmt (SSUA7_0385).
* L-Phenylalanine => L-Phenylalanyl-tRNA(Phe). ATP + L-Phenylalanine + tRNA(Phe) <=> AMP + Diphosphate + L-Phenylalanyl-tRNA(Phe) (R03660, EC 6.1.1.20). Catalysed by phenylalanyl-tRNA synthetase alpha chain: pheS (SSUA7_1010).
* L-Proline => L-Prolyl-tRNA(Pro). ATP + L-Proline + tRNA(Pro) <=> AMP + Diphosphate + L-Prolyl-tRNA(Pro) (R03661, EC 6.1.1.15). Catalysed by prolyl-tRNA synthetase: SSUA7_1781.
* L-Serine => L-Seryl-tRNA(Ser). ATP + L-Serine + tRNA(Ser) <=> AMP + Diphosphate + L-Seryl-tRNA(Ser) (R03662, EC 6.1.1.11). Catalysed by seryl-tRNA synthetase: SSUA7_1608.
* L-Threonine => L-Threonyl-tRNA(Thr). ATP + L-Threonine + tRNA(Thr) <=> AMP + Diphosphate + L-Threonyl-tRNA(Thr) (R03663, EC 6.1.1.3). Catalysed by threonyl-tRNA synthetase: thrS (SSUA7_1209).
* L-Tryptophan => L-Tryptophanyl-tRNA(Trp). ATP + L-Tryptophan + tRNA(Trp) <=> AMP + Diphosphate + L-Tryptophanyl-tRNA(Trp) (R03664, EC 6.1.1.2). Catalysed by tryptophanyl-tRNA synthetase: SSUA7_1990.
* L-Valine => L-Valyl-tRNA(Val). ATP + L-Valine + tRNA(Val) <=> AMP + Diphosphate + L-Valyl-tRNA(Val) (R03665, EC 6.1.1.9). Catalysed by valyl-tRNA synthetase: valS (SSUA7_0417).
* L-Aspartate => L-Aspartyl-tRNA(Asp). tRNA(Asp) + L-Aspartate + ATP <=> L-Aspartyl-tRNA(Asp) + Diphosphate + AMP (R05577, EC 6.1.1.12). Catalysed by aspartyl-tRNA synthetase: aspS (SSUA7_1951).
* L-Glutamate => L-Glutamyl-tRNA(Glu). tRNA(Glu) + L-Glutamate + ATP <=> L-Glutamyl-tRNA(Glu) + Diphosphate + AMP (R05578, EC 6.1.1.24). Catalysed by nondiscriminating glutamyl-tRNA synthetase: gltX.
* L-Serine => L-Seryl-tRNA(Sec). ATP + L-Serine + tRNA(Sec) <=> AMP + Diphosphate + L-Seryl-tRNA(Sec) (R08218, EC 6.1.1.11). Catalysed by seryl-tRNA synthetase: SSUA7_1608.

Other genes on the map
* SSUA7_t01: tRNA-Ala [K14218]
* SSUA7_t021: tRNA-Ala [K14218]
* SSUA7_t032: tRNA-Ala [K14218]
* SSUA7_t035: tRNA-Ala [K14218]
* SSUA7_t043: tRNA-Arg [K14219]
* SSUA7_t047: tRNA-Arg [K14219]
* SSUA7_t051: tRNA-Arg [K14219]
* SSUA7_t054: tRNA-Arg [K14219]
* SSUA7_t09: tRNA-Arg [K14219]
* SSUA7_t033: tRNA-Asn [K14220]
* SSUA7_t053: tRNA-Asn [K14220]
* SSUA7_t03: tRNA-Asp [K14221]
* SSUA7_t037: tRNA-Asp [K14221]
* SSUA7_t048: tRNA-Cys [K14222]
* SSUA7_t029: tRNA-Gln [K14223]
* SSUA7_t046: tRNA-Gln [K14223]
* SSUA7_t034: tRNA-Glu [K14224]
* SSUA7_t052: tRNA-Glu [K14224]
* SSUA7_t023: tRNA-Gly [K14225]
* SSUA7_t041: tRNA-Gly [K14225]
* SSUA7_t07: tRNA-Gly [K14225]
* SSUA7_t028: tRNA-His [K14226]
* SSUA7_t019: tRNA-Ile [K14227]
* SSUA7_t024: tRNA-Ile [K14227]
* SSUA7_t030: tRNA-Leu [K14228]
* SSUA7_t031: tRNA-Leu [K14228]
* SSUA7_t039: tRNA-Leu [K14228]
* SSUA7_t042: tRNA-Leu [K14228]
* SSUA7_t049: tRNA-Leu [K14228]
* SSUA7_t05: tRNA-Leu [K14228]
* SSUA7_t08: tRNA-Leu [K14228]
* SSUA7_t038: tRNA-Lys [K14229]
* SSUA7_t04: tRNA-Lys [K14229]
* SSUA7_t050: tRNA-Lys [K14229]
* SSUA7_t011: tRNA-Met [K14230]
* SSUA7_t012: tRNA-Met [K14230]
* SSUA7_t014: tRNA-Met [K14230]
* SSUA7_t017: tRNA-Met [K14230]
* SSUA7_t015: tRNA-Phe [K14231]
* SSUA7_t018: tRNA-Phe [K14231]
* SSUA7_t025: tRNA-Phe [K14231]
* SSUA7_t010: tRNA-Pro [K14232]
* SSUA7_t044: tRNA-Pro [K14232]
* SSUA7_t013: tRNA-Ser [K14233]
* SSUA7_t020: tRNA-Ser [K14233]
* SSUA7_t055: tRNA-Ser [K14233]
* SSUA7_t040: tRNA-Thr [K14234]
* SSUA7_t056: tRNA-Thr [K14234]
* SSUA7_t06: tRNA-Thr [K14234]
* SSUA7_t027: tRNA-Trp [K14235]
* SSUA7_t016: tRNA-Tyr [K14236]
* SSUA7_t026: tRNA-Tyr [K14236]
* SSUA7_t045: tRNA-Tyr [K14236]
* SSUA7_t02: tRNA-Val [K14237]
* SSUA7_t022: tRNA-Val [K14237]
* SSUA7_t036: tRNA-Val [K14237]
